862517.3 (emmamglass/ProbioticsAndWomensHealth): Chlorocyclohexane and chlorobenzene degradation
Organism: Peptoniphilus duerdenii ATCC BAA-1640
4 reactions and 1 gene.
The model file names no subsystems; reactions are grouped by the subsystem or pathway that their identifiers have in BiGG, VMH, KEGG or MetaCyc, so a group may be only a fragment of its pathway.
Gene identifiers with a prefix, such as dia:Dtpsy_1592, appear to be sequence matches in KEGG and can belong to other species.

1. 1,3,4,6-Tetrachloro-1,4-cyclohexadiene chlorohydrolase (rxn20040_c), EC 3.8.1.5
   1,3,4,6-Tetrachloro-1,4-cyclohexadiene + H2O ⇌ H+ + Cl- + 2,4,5-Trichloro-2,5-cyclohexadiene-1-ol  (cytosol)
   Genes: dia:Dtpsy_1592

2. LINB2-RXN (rxn20041_c), EC 3.8.1.5
   2,4,5-Trichloro-2,5-cyclohexadiene-1-ol + H2O ⇌ 2,5-Dichloro-2,5-cyclohexadiene-1,4-diol + H+ + Cl-  (cytosol)
   Genes: dia:Dtpsy_1592

3. beta-hexachlorocyclohexane halidohydrolase (rxn07484_c), EC 3.8.1.5
   beta-BHC + H2O ⇌ beta-2,3,4,5,6-Pentachlorocyclohexanol + H+ + Cl-  (cytosol)
   Genes: dia:Dtpsy_1592

4. beta-2,3,4,5,6-Pentachlorocyclohexanol halidohydrolase (rxn07485_c), EC 3.8.1.5
   H2O + beta-2,3,4,5,6-Pentachlorocyclohexanol ⇌ beta-2,3,5,6-Tetrachloro-1,4-cyclohexanediol + H+ + Cl-  (cytosol)
   Genes: dia:Dtpsy_1592